# Polyketide sugar unit biosynthesis - Streptomyces sp. BRB040
KEGG pathway stbr00523
Organism: Streptomyces sp. BRB040 (Prokaryotes > Bacteria > Actinomycetota > Streptomyces)
Genes are placed on KEGG's reference pathway by orthology. The organism may not use every step.
Only part of this genome's gene assignments is listed here.
Class: Metabolism > Metabolism of terpenoids and polyketides

dTDP-6-deoxy-L-Tal biosynthesis, Glc-1P => dTDP-6-deoxy-L-Tal (module M01022, partly present):
1. D-Glucose 1-phosphate => dTDP-glucose. Reaction R02328.
2. dTDP-glucose => dTDP-4-oxo-6-deoxy-D-glucose. dTDP-glucose <=> dTDP-4-oxo-6-deoxy-D-glucose + H2O (R06513, EC 4.2.1.46). Catalysed by dTDP-glucose 4,6-dehydratase: ABDE16_35435.
3. dTDP-4-oxo-6-deoxy-D-glucose <=> dTDP-4-dehydro-beta-L-rhamnose (R06514, EC 5.1.3.13). Catalysed by dTDP-4-dehydrorhamnose 3,5-epimerase: rfbC (ABDE16_00265).
4. dTDP-4-dehydro-beta-L-rhamnose => dTDP-6-deoxy-beta-L-talose. Reaction R10190 or R02776.
